Fatty acid biosynthesis in Acinetobacter baumannii strain 470.3347
Subsystem of iCN718 strain model 470.3347, a genome-scale metabolic model of Acinetobacter baumannii strain 470.3347. It holds 4 reactions and 16 genes.

1. Acetyl-CoA carboxylase, EC 6.4.1.2
   Acetyl-CoA + ATP C10H12N5O13P3 + Bicarbonate => ADP C10H12N5O10P2 + H+ + Malonyl CoA C24H33N7O19P3S + Phosphate  (cytosol)
   Genes: (ABAYE0614 or ABAYE1537 or ABAYE1538 or ABAYE3153) and (ABAYE1537 or ABAYE2291 or ABAYE2438)

2. Malonyl-CoA-ACP transacylase, EC 2.3.1.-, 2.3.1.0, 2.3.1.39
   Acyl carrier protein + Malonyl CoA C24H33N7O19P3S => Coenzyme A + Malonyl-[acyl-carrier protein]  (cytosol)
   Genes: ABAYE2227 or ABAYE2993

3. Acetyl-CoA ACP transacylase, EC 2.3.1.-, 2.3.1.179, 2.3.1.180
   Acyl carrier protein + Acetyl-CoA => Acetyl-ACP + Coenzyme A  (cytosol)
   Genes: ABAYE2562

4. PPACO
   Acyl carrier protein + Propanoyl-CoA => Coenzyme A + Propanoyl-ACP  (cytosol)
   Genes: ABAYE1514 or ABAYE1706 or ABAYE2246 or (ABAYE2992 and ABAYE3250 and ABAYE2951 and ABAYE2562 and ABAYE1586)

Genes: ABAYE0614, ABAYE1537, ABAYE1538, ABAYE3153, ABAYE2291, ABAYE2438, ABAYE2227, ABAYE2993, ABAYE2562, ABAYE1514, ABAYE1706, ABAYE2246, ABAYE2992, ABAYE3250, ABAYE2951, ABAYE1586